A KEGG organism pathway
Organism: Leptospira interrogans serovar Lai 56601 (Prokaryotes > Bacteria > Spirochaetota > Leptospira)
Genes are placed on KEGG's reference pathway by orthology. The organism may not use every step.

[Reaction sequence 1]
1) Pyruvate => (R)-2-Methylmalate. Acetyl-CoA + Pyruvate + H2O <=> (R)-2-Methylmalate + CoA (R07399, EC 2.3.3.21). Catalysed by (R)-citramalate synthase: leuA (LA_2350).
2) (R)-2-Methylmalate <=> 2-Methylmaleate. (R)-2-Methylmalate <=> 2-Methylmaleate + H2O (R03896, EC 4.2.1.35). Catalysed by 3-isopropylmalate/(R)-2-methylmalate dehydratase large subunit: leuC (LA_2095); 3-isopropylmalate/(R)-2-methylmalate dehydratase small subunit: leuD (LA_2096).
3) 2-Methylmaleate <=> D-erythro-3-Methylmalate. 2-Methylmaleate + H2O <=> D-erythro-3-Methylmalate (R03898, EC 4.2.1.35). Catalysed by 3-isopropylmalate/(R)-2-methylmalate dehydratase large subunit: leuC; 3-isopropylmalate/(R)-2-methylmalate dehydratase small subunit: leuD.
4) D-erythro-3-Methylmalate <=> 2-Oxobutanoate. 2-Oxobutanoate + CO2 + NADH + H+ <=> D-erythro-3-Methylmalate + NAD+ (R00994, EC 1.1.1.85). Catalysed by 3-isopropylmalate dehydrogenase: leuB (LA_2152).

[Further reactions]
- Pyruvate => (S)-2-Acetolactate. (S)-2-Acetolactate + CO2 <=> 2 Pyruvate (R00226, EC 2.2.1.6). Catalysed by acetolactate synthase I/II/III large subunit: ilvB (LA_2570); acetolactate synthase I/III small subunit: ilvH (LA_2569).
- L-erythro-3-Methylmalyl-CoA <=> 2-Methylfumaryl-CoA. L-erythro-3-Methylmalyl-CoA <=> 2-Methylfumaryl-CoA + H2O (R05076, EC 4.2.1.148). Catalysed by 2-methylfumaryl-CoA hydratase: LA_2627.
- Itaconate <=> Itaconyl-CoA. ATP + Itaconate + CoA <=> ADP + Orthophosphate + Itaconyl-CoA (R02404, EC 6.2.1.5). Catalysed by succinyl-CoA synthetase alpha subunit: sucD (LA_1101); succinyl-CoA synthetase beta subunit: sucC (LA_1102).

This pathway is C5-Branched dibasic acid metabolism - Leptospira interrogans serovar Lai 56601.
KEGG pathway lil00660
Class: Metabolism > Carbohydrate metabolism

[Modules complete in this genome]
- Isoleucine biosynthesis, pyruvate => 2-oxobutanoate (M00535)
